Bdellovibrio bacteriovorus HD100 (ModelSEED/ProjectNotebooks): Amino sugar and nucleotide sugar metabolism
Organism: Bdellovibrio bacteriovorus HD100
11 reactions and 10 genes.
The model file names no subsystems; reactions are grouped by the subsystem or pathway that their identifiers have in BiGG, VMH, KEGG or MetaCyc, so a group may be only a fragment of its pathway.

1. D-Glucosamine 1-phosphate 1,6-phosphomutase, EC 5.4.2.10
   D-Glucosamine1-phosphate <=> D-Glucosamine phosphate  (cytosol)
   Genes: peg_14 or peg_1760

2. Acetyl-CoA:D-glucosamine-1-phosphate N-acetyltransferase, EC 2.3.1.157
   Acetyl-CoA + D-Glucosamine1-phosphate => CoA + N-Acetyl-D-glucosamine1-phosphate + H+  (cytosol)
   Genes: peg_3137

3. UTP:N-acetyl-alpha-D-glucosamine-1-phosphate uridylyltransferase, EC 2.7.7.23
   N-Acetyl-D-glucosamine1-phosphate + UTP <=> UDP-N-acetylglucosamine + PPi  (cytosol)
   Genes: peg_3137

4. UDP-N-acetyl-D-glucosamine 2-epimerase, EC 3.2.1.183, 5.1.3.14
   H2O + UDP-N-acetylglucosamine <=> UDP + N-Acetyl-D-mannosamine  (cytosol)
   Genes: peg_1528

5. N-Acetylneuraminate pyruvate-lyase (pyruvate-phosphorylating), EC 2.5.1.56, 4.1.3.19
   H2O + N-Acetyl-D-mannosamine + Phosphoenolpyruvate => Neu5Ac + Phosphate + H+  (cytosol)
   Genes: peg_1530

6. CTP:N-acylneuraminate cytidylyltransferase, EC 2.7.7.43
   Neu5Ac + CTP => CMP-N-acetylneuraminate + PPi  (cytosol)
   Genes: peg_1533

7. UDP-N-acetyl-D-glucosamine 4-epimerase, EC 5.1.3.2, 5.1.3.7
   UDP-N-acetylglucosamine <=> UDP-N-acetyl-D-galactosamine  (cytosol)
   Genes: peg_1544

8. UDP-N-acetyl-D-glucosamine 2-epimerase, EC 5.1.3.14
   UDP-N-acetylglucosamine <=> UDP-N-acetyl-D-mannosamine  (cytosol)
   Genes: peg_1528

9. Phosphoenolpyruvate:UDP-N-acetyl-D-glucosamine, EC 2.5.1.7
   Phosphoenolpyruvate + UDP-N-acetylglucosamine <=> Phosphate + UDP-N-acetylglucosamine enolpyruvate + H+  (cytosol)
   Genes: peg_67

10. UDP-N-acetylmuramate:NADP+ oxidoreductase, EC 1.1.1.158, 1.3.1.98
   NADPH + UDP-N-acetylglucosamine enolpyruvate + H+ => NADP + UDP-MurNAc  (cytosol)
   Genes: peg_2964

11. Hexosaminidase, EC 3.2.1.52
   Chitobiose + H2O <=> 2 N-Acetyl-D-glucosamine  (cytosol)
   Genes: peg_133